AGORA2 Helicobacter pylori HLJHP193: Peptide metabolism
Organism: Helicobacter pylori HLJHP193
18 reactions and 2 genes.
Reactions are grouped by the subsystem they have in other AGORA2 strains.

1. Hydrolysis of L-alanyl-L-aspartate (ALAASP1c), EC 3.4.11.23
   L-alanyl-L-aspartate + H2O <=> L-alanine + L-aspartate  (cytoplasm)
   Genes: B429_RS0106465 or B429_RS0103955
   MetaNetX MNXR63966

2. Hydrolysis of L-alanyl-L-glutamine (ALAGLN1c), EC 3.4.11.23
   L-alanyl-L-glutamine + H2O <=> L-alanine + L-glutamine  (cytoplasm)
   Genes: B429_RS0106465 or B429_RS0103955
   MetaNetX MNXR63967

3. Hydrolysis of L-alanyl-L-glutamate (ALAGLU1c), EC 3.4.11.23
   L-alanyl-L-glutamate + H2O <=> L-alanine + L-glutamate  (cytoplasm)
   Genes: B429_RS0106465 or B429_RS0103955
   MetaNetX MNXR46338

4. Hydrolysis of L-alanylglycine (ALAGLY1c), EC 3.4.11.23
   L-alanylglycine + H2O <=> L-alanine + Glycine  (cytoplasm)
   Genes: B429_RS0106465 or B429_RS0103955
   MetaNetX MNXR63968

5. Hydrolysis of L-alanyl-L-histidine (ALAHIS1c), EC 3.4.11.23
   L-alanyl-L-histidine + H2O <=> L-alanine + L-histidine  (cytoplasm)
   Genes: B429_RS0106465 or B429_RS0103955
   MetaNetX MNXR63969

6. Hydrolysis of L-alanyl-L-leucine (ALALEU1c), EC 3.4.11.23
   L-alanyl-L-leucine + H2O <=> L-alanine + L-leucine  (cytoplasm)
   Genes: B429_RS0106465 or B429_RS0103955
   MetaNetX MNXR14387

7. Hydrolysis of L-alanyl-L-threonine (ALATHR1c), EC 3.4.11.23
   L-alanyl-L-threonine + H2O <=> L-alanine + L-threonine  (cytoplasm)
   Genes: B429_RS0106465 or B429_RS0103955
   MetaNetX MNXR80879

8. Hydrolysis of L-methionyl-L-alanine (METALA1c), EC 3.4.11.23
   H2O + L-methionyl-L-alanine <=> L-alanine + L-methionine  (cytoplasm)
   Genes: B429_RS0106465 or B429_RS0103955
   MetaNetX MNXR80876

9. Hydrolysis of Glycyl-L-methionine (GLYMET1c), EC 3.4.11.23
   Glycyl-L-methionine + H2O <=> Glycine + L-methionine  (cytoplasm)
   Genes: B429_RS0106465 or B429_RS0103955
   MetaNetX MNXR63965

10. Hydrolysis of Glycyl-L-asparagine (GLYASN1c), EC 3.4.11.23
   Glycyl-L-asparagine + H2O <=> L-asparagine + Glycine  (cytoplasm)
   Genes: B429_RS0106465 or B429_RS0103955
   MetaNetX MNXR63971

11. Hydrolysis of Glycyl-L-aspartate (GLYASP1c), EC 3.4.11.23
   Glycyl-L-aspartate + H2O <=> L-aspartate + Glycine  (cytoplasm)
   Genes: B429_RS0106465 or B429_RS0103955
   MetaNetX MNXR63975

12. Hydrolysis of Glycyl-L-glutamine (GLYGLN1c), EC 3.4.11.23
   Glycyl-L-glutamine + H2O <=> L-glutamine + Glycine  (cytoplasm)
   Genes: B429_RS0106465 or B429_RS0103955
   MetaNetX MNXR63972

13. Hydrolysis of Glycyl-L-glutamate (GLYGLU1c), EC 3.4.11.23
   Glycyl-L-glutamate + H2O <=> L-glutamate + Glycine  (cytoplasm)
   Genes: B429_RS0106465 or B429_RS0103955
   MetaNetX MNXR63973

14. Hydrolysis of Glycylleucine (GLYLEUHYDROc), EC 3.4.11.2
   Glycylleucine + H2O <=> Glycine + L-leucine  (cytoplasm)
   Genes: B429_RS0106465 or B429_RS0103955
   MetaNetX MNXR100349

15. Hydrolysis of Glycylphenylalanine (GLYPHEHYc), EC 3.4.11.2
   Glycylphenylalanine + H2O <=> Glycine + L-phenylalanine  (cytoplasm)
   Genes: B429_RS0106465 or B429_RS0103955
   MetaNetX MNXR100357

16. Hydrolysis of Prolylglycine (GLYPROPRO1c), EC 3.4.13.18
   Glycylproline + H2O <=> Glycine + L-proline  (cytoplasm)
   Genes: B429_RS0106465 or B429_RS0103955
   MetaNetX MNXR100360

17. Hydrolysis of Glycyl-L-tyrosine (GLYTYR1c), EC 3.4.11.23
   Glycyl-L-tyrosine + H2O <=> Glycine + L-tyrosine  (cytoplasm)
   Genes: B429_RS0106465 or B429_RS0103955
   MetaNetX MNXR29607

18. Gly-Cys aminopeptidase (AMPTASEGC)
   Gly-Cys + H2O => L-cysteine + Glycine  (cytoplasm)
   Genes: B429_RS0106465 or B429_RS0103955
   MetaNetX MNXR29604